Folate biosynthesis in Saccharomyces cerevisiae S288C
Subsystem of The Consensus Genome-Scale Metabolic Model of Yeast (hongzhonglu/digital_cell_course), a genome-scale metabolic model of Saccharomyces cerevisiae S288C. It holds 10 reactions and 8 genes.

1. 4-amino-4-deoxychorismate synthase, EC 2.6.1.85
   chorismate + L-glutamine => 4-amino-4-deoxychorismate + L-glutamate  (cytoplasm)
   Genes: ABZ1
   KEGG R01716; MetaNetX MNXR95440

2. 4-aminobenzoate synthase, EC 4.1.3.38
   4-amino-4-deoxychorismate => 4-aminobenzoate + H+ + pyruvate  (cytoplasm)
   Genes: ABZ2
   KEGG R05553; MetaNetX MNXR95436

3. dihydrofolate synthase, EC 6.3.2.12
   7,8-dihydropteroate + ATP + L-glutamate => ADP + dihydrofolic acid + H+ + phosphate  (cytoplasm)
   Genes: FOL3
   Evidence: PMID 11731153
   KEGG R02237; MetaNetX MNXR140043
   Note: MetaNetX ID curated (PR #220)

4. dihydrofolate reductase, EC 1.5.1.3
   dihydrofolic acid + H+ + NADPH => NADP(+) + THF  (cytoplasm)
   Genes: DFR1
   KEGG R00939; MetaNetX MNXR97401

5. dihydroneopterin aldolase, EC 2.5.1.15, 2.7.6.3, 4.1.2.25
   7,8-dihydroneopterin => 2-amino-6-(hydroxymethyl)-7,8-dihydropteridin-4-ol + glycolaldehyde  (mitochondrion)
   Genes: FOL1
   KEGG R03504; MetaNetX MNXR97415

6. dihydropteroate synthase, EC 2.5.1.15, 2.7.6.3, 4.1.2.25
   2-amino-6-(hydroxymethyl)-7,8-dihydropteridin-4-ol + 4-aminobenzoate => 7,8-dihydropteroate + H2O  (mitochondrion)
   Genes: FOL1
   KEGG R03066; MetaNetX MNXR140386
   Note: MetaNetX ID curated (PR #220)

7. GTP cyclohydrolase I, EC 3.5.4.16
   GTP + H2O => 7,8-dihydroneopterin 3'-triphosphate + formate + H+  (cytoplasm)
   Genes: FOL2
   KEGG R00424; MetaNetX MNXR100453

8. alkaline phosphatase (dihydroneopterin), EC 3.1.3.1, 3.1.3.54, 3.1.7.6
   7,8-dihydroneopterin 3'-triphosphate + 3 H2O => 7,8-dihydroneopterin + 2 H+ + 3 phosphate  (cytoplasm)
   Genes: PHO8
   KEGG R04620; MetaNetX MNXR139295
   Note: MetaNetX ID curated (PR #220)

9. dihydroneopterin triphosphate pyrophosphatase
   7,8-dihydroneopterin 3'-triphosphate + H2O => 7,8-dihydroneopterin 3'-phosphate + diphosphate + H+  (cytoplasm)
   KEGG R04638; MetaNetX MNXR97680

10. dihydroneopterin monophosphate dephosphorylase, EC 3.6.-.-
   7,8-dihydroneopterin 3'-phosphate + H2O => 7,8-dihydroneopterin + phosphate  (cytoplasm)
   Genes: GET3
   KEGG R04621; MetaNetX MNXR126238
   Note: MetaNetX ID curated (PR #220)